PHAs Metabolism in Tannerella forsythia 92A2
Subsystem of EMBL GEMs Tannerella forsythia 92A2, a genome-scale metabolic model of Tannerella forsythia 92A2. It holds 6 reactions and 1 gene.
The model file names no subsystems; reactions are grouped by the subsystem or pathway that their identifiers have in BiGG, VMH, KEGG or MetaCyc, so a group may be only a fragment of its pathway.

reaction | equation | compartment | EC | gene rule | PMID
3HAACOAT140: 3 Hydroxyacyl ACPCoA Transacylase | (R)-3-Hydroxytetradecanoyl-[acyl-carrier protein] + CoA <-> Acyl carrier protein + (R)-3-hydroxytetradecanoyl-coa | cytosol | - | - | -
3HAACOAT60: 3 Hydroxyacyl ACPCoA Transacylase | (R)-3-Hydroxyhexanoyl-[acyl-carrier protein] + CoA <-> Acyl carrier protein + (R)-Hydroxyhexanoyl-CoA | cytosol | - | - | -
3HAACOAT80: 3 Hydroxyacyl ACPCoA Transacylase | (R)-3-Hydroxyoctanoyl-[acyl-carrier protein] + CoA <-> Acyl carrier protein + (R)-Hydroxyoctanoyl-CoA | cytosol | - | - | -
RHACOAR80: 3R  3 Hydroxyacyl CoANADP oxidoreductase | 3-Oxooctanoyl-CoA + H+ + NADPH <-> NADP+ + (R)-Hydroxyoctanoyl-CoA | cytosol | 1.1.1.36 | fabG | -
RHACOAR60: 3R  3 Hydroxyacyl CoANADP oxidoreductase | 3-Oxohexanoyl-CoA + H+ + NADPH <-> NADP+ + (R)-Hydroxyhexanoyl-CoA | cytosol | 1.1.1.36 | fabG | -
RHACOAR140: 3R  3 Hydroxyacyl CoANADP oxidoreductase | 3-Oxotetradecanoyl-CoA + H+ + NADPH <-> NADP+ + (R)-3-hydroxytetradecanoyl-coa | cytosol | 1.1.1.36 | fabG | -